AGORA2 Salmonella enterica subsp enterica serovar Typhimurium str U288: N-glycan degradation
Organism: Salmonella enterica subsp enterica serovar Typhimurium str U288
7 reactions and 8 genes.

1. alpha-L-fucoside fucohydrolase (AFFH)
   alpha-L-Fucoside + H2O <=> L-fucose + alcohol  (cytosol)
   Genes: WP_000024779.1

2. CMP-N-acetylneuraminate:alpha-N-acetylneuraminyl-2,3-beta-D-galactoside alpha-2,8-N-acetylneuraminyltransferase (ANANBGANANT)
   CMP-N-acetyl-beta-neuraminate(2-) + alpha-N-acetylneuraminosyl-(2->3)-beta-D-galactosyl-(1->4)-beta-D-glucosylceramide(1-) <=> CMP + GD3 + H+  (cytosol)
   Genes: WP_000348074.1 or STU288_RS12460

3. CMP-N-acetylneuraminate:alpha-N-acetylneuraminyl-2,3-beta-D-galactoside alpha-2,8-N-acetylneuraminyltransferase (ANANGAANT)
   alpha-N-Acetylneuraminyl-2,3-beta-D-galactosyl-R + CMP-N-acetyl-beta-neuraminate(2-) <=> alpha-N-Acetylneuraminyl-2,8-alpha-N-acetylneuraminyl-2,3-beta-D- galactosyl-R + CMP + H+  (cytosol)
   Genes: WP_000348074.1 or STU288_RS12460

4. Acylneuraminyl hydrolase (ANH)
   N-acetylneuraminate + GT1b <=> GQ1 + H2O  (cytosol)
   Genes: WP_000871560.1 or STU288_RS19275

5. Acylneuraminyl hydrolase (ANMNLH)
   N-acetylneuraminate + D-galactosyl-N-acylsphingosine + H+ <=> N-Acetylneuraminyl-Galactosylceramide + H2O  (cytosol)
   Genes: STU288_RS19275 or WP_000871560.1

6. Dolichyl-beta-D-mannosyl-phosphate dolichylphosphohydrolase (DCLMPDOH)
   Dolichyl phosphate D-mannose, human liver homolog + 10 H2O <=> dolichyl phosphate(2-) + 10 H+ + 10 D-Mannose  (cytosol)
   Genes: WP_000595626.1

7. UDP-alpha-D-galactose:D-galactosyl-(1->4)-beta-D-glucosyl-R 3-beta-galactosyltransferase (GALGGT)
   D-Galactosyl-1,4-beta-D-glucosyl-R + UDP-D-galactose(2-) <=> D-Galactosyl-1,3-beta-D-galactosyl-1,4-beta-D-glucosyl-R + H+ + UDP  (cytosol)
   Genes: WP_000741212.1 or STU288_RS01155

Genes: WP_000024779.1, WP_000348074.1, STU288_RS12460, WP_000871560.1, STU288_RS19275, WP_000595626.1, WP_000741212.1, STU288_RS01155